Butirosin and neomycin biosynthesis in Rhizobium fredii (strain HH103)
Subsystem of Path2Models BMID000000141932, a genome-scale metabolic model of Rhizobium fredii (strain HH103). It holds 3 reactions and 3 genes.
The model assigns no subsystems; reactions are grouped by the KEGG pathway of their KEGG reaction, so a group may be only a fragment of its pathway. Arrows are two-way because the pipeline did not curate directions.

- H(+) + beta-D-glucose 6-phosphate(2-) + ADP <-> ATP + D-glucopyranose in the intracellular. ATP:D-glucose 6-phosphotransferase (EC 2.7.1.1, 2.7.1.2), encoded by SFHH103_03658.
- 2 H(+) + flavin mononucleotide + NADPH <-> FMNH2 + NADP(+) in the intracellular. FMNH2:NADP+ oxidoreductase (EC 1.5.1.-, 1.5.1.29, 1.5.1.38, 1.5.1.39), encoded by SFHH103_02549 or SFHH103_06758.
- 2 H(+) + NADH(2-) + flavin mononucleotide <-> FMNH2 + NAD(+) in the intracellular. FMNH2:NAD+ oxidoreductase (EC 1.5.1.-, 1.5.1.29, 1.5.1.39, 1.5.1.41, 1.5.1.42), encoded by SFHH103_02549 or SFHH103_06758.

Genes: SFHH103_03658, SFHH103_02549, SFHH103_06758